Path2Models BMID000000141638: Alanine, aspartate and glutamate metabolism
Organism: Lactococcus lactis subsp. cremoris (strain SK11)
23 reactions and 20 genes.
The model assigns no subsystems; reactions are grouped by the KEGG pathway of their KEGG reaction, so a group may be only a fragment of its pathway. Arrows are two-way because the pipeline did not curate directions.

1. 5-phosphoribosylamine:diphosphate phospho-alpha-D-ribosyltransferase (glutamate-amidating) (MNXR55597_i), EC 2.4.2.14
   H2O + L-glutamine zwitterion + 5-phosphoribosyl diphosphate <-> diphosphate(3-) + 5-phosphonato-D-ribosylaminium(1-) + L-glutamate  (intracellular)
   Genes: LACR_1618
   KEGG R01072

2. hydrogen-carbonate:L-glutamine amido-ligase (ADP-forming, carbamate-phosphorylating) (MNXR33037_i), EC 6.3.5.5
   H2O + 2 ATP + L-glutamine zwitterion + bicarbonate <-> 2 H(+) + carbamoyl phosphate(2-) + 2 ADP + L-glutamate + phosphate  (intracellular)
   Genes: LACR_1498 or LACR_1709
   KEGG R00575

3. carbamoyl-phosphate:L-aspartate carbamoyltransferase (MNXR856_i), EC 2.1.3.2
   H(+) + N-carbamoyl-L-aspartate(2-) + phosphate <-> carbamoyl phosphate(2-) + L-aspartate(1-)  (intracellular)
   Genes: LACR_1710
   KEGG R01397

4. IMP:L-aspartate ligase (GDP-forming) (MNXR54990_i), EC 6.3.4.4
   H(+) + IMP(2-) + L-aspartate(1-) + GTP <-> 2 H(+) + GDP(2-) + N(6)-(1,2-dicarboxylatoethyl)-AMP(4-) + phosphate  (intracellular)
   Genes: LACR_2207
   KEGG R01135

5. N6-(1,2-dicarboxyethyl)AMP AMP-lyase (fumarate-forming) (MNXR514_i), EC 4.3.2.2
   AMP + fumarate(2-) <-> N(6)-(1,2-dicarboxylatoethyl)-AMP(4-)  (intracellular)
   Genes: LACR_1804
   KEGG R01083

6. L-aspartate:L-glutamine amido-ligase (AMP-forming) (MNXR33036_i), EC 6.3.5.4
   H2O + ATP + L-glutamine zwitterion + L-aspartate(1-) <-> H(+) + diphosphate(3-) + AMP + L-asparagine zwitterion + L-glutamate  (intracellular)
   Genes: LACR_0398 or LACR_2533 or LACR_0779 or LACR_1406 or LACR_1407
   KEGG R00578

7. L-Asparagine amidohydrolase (MNXR842_i), EC 3.5.1.1, 3.5.1.38, 3.5.5.4
   NH4(+) + L-aspartate(1-) <-> L-asparagine zwitterion + H2O  (intracellular)
   Genes: LACR_0779 or LACR_0398 or LACR_2533
   KEGG R00485

8. L-aspartate:ammonia ligase (AMP-forming) (MNXR844_i), EC 6.3.1.1, 6.3.5.4
   H(+) + diphosphate(3-) + AMP + L-asparagine zwitterion <-> NH4(+) + ATP + L-aspartate(1-)  (intracellular)
   Genes: LACR_0398 or LACR_0779 or LACR_2533
   KEGG R00483

9. aspartate racemase (MNXR6487_i), EC 5.1.1.13
   D-aspartate(1-) <-> L-aspartate(1-)  (intracellular)
   Genes: LACR_2531
   KEGG R00491

10. L-Citrulline:L-aspartate ligase (AMP-forming) (MNXR783_i), EC 6.3.4.5
   H(+) + diphosphate(3-) + AMP + (N(omega)-L-arginino)succinate(1-) <-> L-citrulline zwitterion + ATP + L-aspartate(1-)  (intracellular)
   Genes: LACR_0125
   KEGG R01954

11. L-alanine:oxaloacetate aminotransferase (MNXR14595_i), EC 2.6.1.12
   pyruvate + L-aspartate(1-) <-> L-alanine zwitterion + oxaloacetate  (intracellular)
   Genes: LACR_0167
   KEGG R00400

12. L-Alanine:2-oxoglutarate aminotransferase (MNXR32635_i), EC 2.6.1.2
   pyruvate + L-glutamate <-> 2-oxoglutarate + L-alanine zwitterion  (intracellular)
   Genes: LACR_0167
   KEGG R00258

13. L-Glutamate:NADP+ oxidoreductase (transaminating) (MNXR31609_i), EC 1.4.1.13
   H(+) + 2-oxoglutarate + L-glutamine zwitterion + NADPH <-> NADP(+) + 2 L-glutamate  (intracellular)
   Genes: LACR_1406 or LACR_1407 or LACR_0398 or LACR_2533
   KEGG R00114

14. L-glutamate:NAD+ oxidoreductase (transaminating) (MNXR31608_i), EC 1.4.1.14
   H(+) + NADH(2-) + 2-oxoglutarate + L-glutamine zwitterion <-> NAD(+) + 2 L-glutamate  (intracellular)
   Genes: LACR_1406 or LACR_1407 or LACR_0398 or LACR_2533
   KEGG R00093

15. L-Glutamate:ammonia ligase (ADP-forming) (MNXR32767_i), EC 6.3.1.2
   H(+) + L-glutamine zwitterion + ADP + phosphate <-> NH4(+) + ATP + L-glutamate  (intracellular)
   Genes: LACR_2512
   KEGG R00253

16. L-glutamine:D-fructose-6-phosphate isomerase (deaminating) (MNXR37162_i), EC 2.6.1.16
   L-glutamine zwitterion + beta-D-fructofuranose 6-phosphate(2-) <-> 2-ammonio-2-deoxy-D-glucopyranose 6-phosphate(1-) + L-glutamate  (intracellular)
   Genes: LACR_1094 or LACR_1667
   KEGG R00768

17. L-Glutamine amidohydrolase (MNXR32746_i), EC 1.4.1.13, 1.4.7.1, 3.5.1.2, 3.5.1.38, 4.3.3.6, 6.3.5.4, 6.3.5.5
   H2O + L-glutamine zwitterion <-> NH4(+) + L-glutamate  (intracellular)
   Genes: LACR_2512
   KEGG R00256

18. L-glutamate:NAD+ oxidoreductase (deaminating) (MNXR32818_i), EC 1.4.1.2, 1.4.1.3, 1.4.1.4
   H2O + NAD(+) + L-glutamate <-> H(+) + NADH(2-) + NH4(+) + 2-oxoglutarate  (intracellular)
   Genes: LACR_1406 or LACR_1407
   KEGG R00243

19. L-Glutamate:NADP+ oxidoreductase (deaminating) (MNXR33333_i), EC 1.4.1.13, 1.4.1.2, 1.4.1.3, 1.4.1.4
   H2O + NADP(+) + L-glutamate <-> H(+) + NH4(+) + 2-oxoglutarate + NADPH  (intracellular)
   Genes: LACR_1406 or LACR_1407
   KEGG R00248

20. L-Alanine:NAD+ oxidoreductase (deaminating) (MNXR621_i), EC 1.4.1.1
   H2O + L-alanine zwitterion + NAD(+) <-> H(+) + NADH(2-) + NH4(+) + pyruvate  (intracellular)
   Genes: LACR_0167
   KEGG R00396

21. Carbon-dioxide:ammonia ligase (ADP-forming,carbamate-phosphorylating) (MNXR6370_i), EC 6.3.4.16
   3 H(+) + carbamoyl phosphate(2-) + 2 ADP + phosphate <-> CO(2) + NH4(+) + H2O + 2 ATP  (intracellular)
   Genes: LACR_2318 or LACR_2319
   KEGG R00149

22. L-Alanine:glyoxylate aminotransferase (MNXR574_i), EC 2.6.1.44
   pyruvate + glycine <-> L-alanine zwitterion + glyoxylate  (intracellular)
   Genes: LACR_0167
   KEGG R00369

23. 2-(Nomega-L-arginino)succinate arginine-lyase (fumarate-forming) (MNXR782_i), EC 4.3.2.1
   L-argininium(1+) + fumarate(2-) <-> (N(omega)-L-arginino)succinate(1-)  (intracellular)
   Genes: LACR_0126
   KEGG R01086